A KEGG organism pathway
Organism: Corynebacterium diphtheriae PW8 (Prokaryotes > Bacteria > Actinomycetota > Corynebacterium)
Projected from a reference pathway through KEGG orthologs, so not all of it need apply to this organism.

Reaction sequence 1:
(1) L-Aspartate => 4-Phospho-L-aspartate. ATP + L-Aspartate <=> ADP + 4-Phospho-L-aspartate (R00480, EC 2.7.2.4). Catalysed by aspartate kinase: lysC (CDPW8_0292).
(2) 4-Phospho-L-aspartate => L-Aspartate 4-semialdehyde. L-Aspartate 4-semialdehyde + Orthophosphate + NADP+ <=> 4-Phospho-L-aspartate + NADPH + H+ (R02291, EC 1.2.1.11). Catalysed by aspartate-semialdehyde dehydrogenase: asd (CDPW8_0293).
(3) L-Aspartate 4-semialdehyde => (2S,4S)-4-Hydroxy-2,3,4,5-tetrahydrodipicolinate. L-Aspartate 4-semialdehyde + Pyruvate <=> (2S,4S)-4-Hydroxy-2,3,4,5-tetrahydrodipicolinate + H2O (R10147, EC 4.3.3.7). Catalysed by 4-hydroxy-tetrahydrodipicolinate synthase: CDPW8_0512, dapA1 (CDPW8_1455).
(4) (2S,4S)-4-Hydroxy-2,3,4,5-tetrahydrodipicolinate => 2,3,4,5-Tetrahydrodipicolinate. 2,3,4,5-Tetrahydrodipicolinate + NAD+ + H2O <=> (2S,4S)-4-Hydroxy-2,3,4,5-tetrahydrodipicolinate + NADH + H+ (R04198, EC 1.17.1.8). Catalysed by 4-hydroxy-tetrahydrodipicolinate reductase: dapB (CDPW8_1457). Alternatively: 2,3,4,5-Tetrahydrodipicolinate + NADP+ + H2O <=> (2S,4S)-4-Hydroxy-2,3,4,5-tetrahydrodipicolinate + NADPH + H+ (R04199, EC 1.17.1.8). Catalysed by 4-hydroxy-tetrahydrodipicolinate reductase: dapB.
(5) 2,3,4,5-Tetrahydrodipicolinate => N-Succinyl-2-L-amino-6-oxoheptanedioate. Succinyl-CoA + 2,3,4,5-Tetrahydrodipicolinate + H2O <=> CoA + N-Succinyl-2-L-amino-6-oxoheptanedioate (R04365, EC 2.3.1.117). Catalysed by 2,3,4,5-tetrahydropyridine-2,6-dicarboxylate N-succinyltransferase: dapD (CDPW8_0943), CDPW8_0945.
(6) N-Succinyl-2-L-amino-6-oxoheptanedioate <=> N-Succinyl-LL-2,6-diaminoheptanedioate. N-Succinyl-LL-2,6-diaminoheptanedioate + 2-Oxoglutarate <=> N-Succinyl-2-L-amino-6-oxoheptanedioate + L-Glutamate (R04475, EC 2.6.1.17). Catalysed by acetylornithine/N-succinyldiaminopimelate aminotransferase: CDPW8_1148.
(7) N-Succinyl-LL-2,6-diaminoheptanedioate => LL-2,6-Diaminoheptanedioate. N-Succinyl-LL-2,6-diaminoheptanedioate + H2O <=> Succinate + LL-2,6-Diaminoheptanedioate (R02734, EC 3.5.1.18). Catalysed by succinyl-diaminopimelate desuccinylase: dapE (CDPW8_0946).
(8) LL-2,6-Diaminoheptanedioate <=> meso-2,6-Diaminoheptanedioate (R02735, EC 5.1.1.7). Catalysed by diaminopimelate epimerase: dapF (CDPW8_1433).
(9) meso-2,6-Diaminoheptanedioate => L-Lysine. meso-2,6-Diaminoheptanedioate <=> L-Lysine + CO2 (R00451, EC 4.1.1.20). Catalysed by diaminopimelate decarboxylase: lysA (CDPW8_1009).

Further reactions:
* meso-2,6-Diaminoheptanedioate => UDP-N-acetylmuramoyl-L-alanyl-gamma-D-glutamyl-meso-2,6-diaminopimelate. ATP + UDP-N-acetylmuramoyl-L-alanyl-D-glutamate + meso-2,6-Diaminoheptanedioate <=> ADP + Orthophosphate + UDP-N-acetylmuramoyl-L-alanyl-gamma-D-glutamyl-meso-2,6-diaminopimelate (R02788, EC 6.3.2.13). Catalysed by UDP-N-acetylmuramoyl-L-alanyl-D-glutamate--2,6-diaminopimelate ligase: murE (CDPW8_1591).
* UDP-N-acetylmuramoyl-L-alanyl-gamma-D-glutamyl-meso-2,6-diaminopimelate => UDP-N-acetylmuramoyl-L-alanyl-D-glutamyl-6-carboxy-L-lysyl-D-alanyl-D-alanine. ATP + UDP-N-acetylmuramoyl-L-alanyl-gamma-D-glutamyl-meso-2,6-diaminopimelate + D-Alanyl-D-alanine <=> ADP + Orthophosphate + UDP-N-acetylmuramoyl-L-alanyl-D-glutamyl-6-carboxy-L-lysyl-D-alanyl-D-alanine (R04617, EC 6.3.2.10). Catalysed by UDP-N-acetylmuramoyl-tripeptide--D-alanyl-D-alanine ligase: murF (CDPW8_1590).
* L-Homoserine <=> L-Aspartate 4-semialdehyde. L-Homoserine + NAD+ <=> L-Aspartate 4-semialdehyde + NADH + H+ (R01773, EC 1.1.1.3). Catalysed by homoserine dehydrogenase: hom (CDPW8_1010).
* L-Homoserine <=> L-Aspartate 4-semialdehyde. L-Homoserine + NADP+ <=> L-Aspartate 4-semialdehyde + NADPH + H+ (R01775, EC 1.1.1.3). Catalysed by homoserine dehydrogenase: hom.

Name of this pathway: Lysine biosynthesis - Corynebacterium diphtheriae PW8
KEGG pathway cdw00300
Class: Metabolism > Amino acid metabolism

Modules complete in this genome:
* Lysine biosynthesis, succinyl-DAP pathway, aspartate => lysine (M00016)
